KBase model GCF_000021325.1: Pentose phosphate pathway
Organism: Gluconacetobacter diazotrophicus PA1 5
16 reactions and 19 genes.
The model file names no subsystems; reactions are grouped by the subsystem or pathway that their identifiers have in BiGG, VMH, KEGG or MetaCyc, so a group may be only a fragment of its pathway.

1. beta-D-Glucose:NAD+ 1-oxoreductase (rxn01108_c0), EC 1.1.1.118, 1.1.1.47
   NAD + beta-D-Glucose <-> NADH + H+ + Gluconolactone  (cytosol)
   Genes: GDIA_RS04135 and GDIA_RS04025

2. beta-D-Glucose:NADP+ 1-oxoreductase (rxn01109_c0), EC 1.1.1.119, 1.1.1.47
   NADP + beta-D-Glucose <-> NADPH + H+ + Gluconolactone  (cytosol)
   Genes: GDIA_RS04135 and GDIA_RS04025

3. D-Glucono-1,5-lactone lactonohydrolase (rxn01107_c0), EC 3.1.1.17
   H2O + Gluconolactone -> H+ + GLCN  (cytosol)
   Genes: GDIA_RS18085

4. D-Gluconate:(acceptor) 2-oxidoreductase (rxn01279_c0), EC 1.1.99.3
   FAD + H+ + GLCN <-> 2-Dehydro-D-gluconate + FADH2  (cytosol)
   Genes: GDIA_RS05795 or GDIA_RS05800

5. ATP:D-Gluconate 6-phosphotransferase (rxn01275_c0), EC 2.7.1.12
   ATP + GLCN <-> ADP + H+ + 6-Phospho-D-gluconate  (cytosol)
   Genes: GDIA_RS16325 and GDIA_RS11885

6. 6-Phospho-D-gluconate:NADP+ 2-oxidoreductase (decarboxylating) (rxn01115_c0), EC 1.1.1.351, 1.1.1.44
   NADP + 6-Phospho-D-gluconate -> NADPH + CO2 + D-Ribulose5-phosphate  (cytosol)
   Genes: gnd

7. D-ribose-5-phosphate aldose-ketose-isomerase (rxn00777_c0), EC 5.3.1.6
   ribose-5-phosphate <-> D-Ribulose5-phosphate  (cytosol)
   Genes: rpiA

8. D-Ribulose-5-phosphate 3-epimerase (rxn01116_c0), EC 5.1.3.1
   D-Ribulose5-phosphate <-> D-Xylulose5-phosphate  (cytosol)
   Genes: rpe

9. D-Xylulose 5-phosphate D-glyceraldehyde-3-phosphate-lyase (adding phosphate; acetyl-phosphate-forming) (rxn01187_c0), EC 4.1.2.22, 4.1.2.9
   Phosphate + D-Xylulose5-phosphate -> H2O + Glyceraldehyde3-phosphate + Acetylphosphate  (cytosol)
   Genes: GDIA_RS09170

10. sedoheptulose-7-phosphate:D-glyceraldehyde-3-phosphate glyceronetransferase (rxn01333_c0), EC 2.2.1.2
   Glyceraldehyde3-phosphate + Sedoheptulose7-phosphate <-> D-fructose-6-phosphate + D-Erythrose4-phosphate  (cytosol)
   Genes: GDIA_RS11850

11. Sedoheptulose-7-phosphate:D-glyceraldehyde-3-phosphate glycolaldehyde transferase (rxn01200_c0), EC 2.2.1.1
   Glyceraldehyde3-phosphate + Sedoheptulose7-phosphate <-> ribose-5-phosphate + D-Xylulose5-phosphate  (cytosol)
   Genes: GDIA_RS11635 and tkt and GDIA_RS02615

12. ATP:D-ribose 5-phosphotransferase (rxn00772_c0), EC 2.7.1.15
   ATP + D-Ribose <-> ADP + H+ + ribose-5-phosphate  (cytosol)
   Genes: rbsK

13. ATP:D-ribose-5-phosphate diphosphotransferase (rxn00770_c0), EC 2.7.6.1
   ATP + ribose-5-phosphate <-> AMP + H+ + PRPP  (cytosol)
   Genes: GDIA_RS05415

14. Deoxyribokinase (rxn01987_c0), EC 2.7.1.15
   ADP + H+ + deoxyribose-5-phosphate <-> ATP + Thyminose  (cytosol)
   Genes: rbsK

15. beta-D-Glucose-6-phosphate:NADP+ 1-oxoreductase (rxn01975_c0), EC 1.1.1.49
   NADP + beta-D-Glucose 6-phosphate <-> NADPH + H+ + 6-phospho-D-glucono-1-5-lactone  (cytosol)
   Genes: zwf and zwf and zwf

16. 6-Phospho-D-glucono-1,5-lactone lactonohydrolase (rxn01476_c0), EC 3.1.1.31
   H2O + 6-phospho-D-glucono-1-5-lactone -> H+ + 6-Phospho-D-gluconate  (cytosol)
   Genes: pgl

Genes: GDIA_RS04135, GDIA_RS04025, rpiA, rbsK, rpe, pgl, GDIA_RS11850, GDIA_RS05415, gnd, GDIA_RS05795, GDIA_RS05800, GDIA_RS09170, GDIA_RS11635, tkt, GDIA_RS02615, GDIA_RS16325, GDIA_RS11885, zwf, GDIA_RS18085